ABC transporters - Amycolatopsis sp. DSM 110486
KEGG pathway amyd02010
Organism: Amycolatopsis sp. DSM 110486 (Prokaryotes > Bacteria > Actinomycetota > Amycolatopsis)
Genes are placed on KEGG's reference pathway by orthology. The organism may not use every step.
Only part of this genome's gene assignments is listed here.
Class: Environmental Information Processing > Membrane transport

Interactions and regulation (reference wiring, genes placed by orthology)
Orthophosphate is linked to the complex of pstA + pstC (relation type not given).
Orthophosphoric monoester is linked to the complex of phnC + phnE (relation type not given).
Alkanesulfonate is linked to the complex of K1T34_02115 [ssuC] + K1T34_02330 [ssuA]/K1T34_19460 [ssuA]/K1T34_52110 [ssuA] (relation type not given).
Fe3+ is linked to K1T34_49775 [afuB] (relation type not given).
Molybdate is linked to the complex of K1T34_13550 [modB] + modA (relation type not given).
Betaine/Choline/L-Proline is linked to K1T34_09965 [opuBD]/K1T34_09970 [opuBD] (relation type not given).
L-Valine/L-Leucine/L-Isoleucine is linked to the complex of K1T34_51565 [livM] + K1T34_35920 [livK]/K1T34_50815 [livK] (relation type not given).
Oligopeptide is linked to the complex of K1T34_11525 [oppF]/K1T34_36460 [oppF] + K1T34_03385 [oppD]/K1T34_11530 [oppD] (relation type not given).
Glutathione is linked to the complex of K1T34_10365 [gsiD] + K1T34_10355 [gsiB] (relation type not given).
Cellobiose is linked to K1T34_10910 [cebE]/K1T34_44335 [cebE] (relation type not given).
Chitobiose is linked to the complex of K1T34_51145 [dasC] + K1T34_51135 [dasA] (relation type not given).
Phospholipid is linked to K1T34_21785 [mlaD]/K1T34_21800 [mlaD]/K1T34_30145 [mlaD] (relation type not given).
Coelichelin/Fe-enterobactin is linked to K1T34_45900 [fepD] (relation type not given).
AI-2/D-Ribose/D-Xylose is linked to K1T34_39620 [rbsB] (relation type not given).
D-Fructose is linked to K1T34_17190 [frcC] (relation type not given).
D-Rhamnose is linked to the complex of K1T34_39880 [rhaT] + rhaS (relation type not given).

Genes
K1T34_51565: branched-chain amino acid ABC transporter permease [K01998]
K1T34_35920: ABC transporter substrate-binding protein [K01999]
K1T34_50815: ABC transporter substrate-binding protein [K01999]
K1T34_49775: iron ABC transporter permease [K02011]
K1T34_13550: ABC transporter permease [K02018]
modA (K1T34_13555): molybdate transport system substrate-binding protein [K02020]
pstC (K1T34_04180): phosphate transport system permease protein [K02037]
pstC (K1T34_15995): phosphate transport system permease protein [K02037]
pstA (K1T34_04175): phosphate transport system permease protein [K02038]
pstA (K1T34_15990): phosphate transport system permease protein [K02038]
phnC (K1T34_35320): phosphonate transport system ATP-binding protein [K02041; EC 7.3.2.2]
phnE (K1T34_35315): phosphonate transport system permease protein [K02042]
K1T34_21785: MCE family protein [K02067]
K1T34_21800: MCE family protein [K02067]
K1T34_30145: MCE family protein [K02067]
K1T34_09965: ABC transporter permease [K05846]
K1T34_09970: ABC transporter permease subunit [K05846]
ftsX (K1T34_24795): cell division transport system permease protein [K09811]
ftsE (K1T34_24790): cell division transport system ATP-binding protein [K09812]
K1T34_10910: extracellular solute-binding protein [K10240]
K1T34_44335: extracellular solute-binding protein [K10240]
K1T34_39620: substrate-binding domain-containing protein [K10439]
K1T34_17190: ABC transporter permease [K10553]
rhaS (K1T34_42870): rhamnose transport system substrate-binding protein [K10559]
K1T34_39880: sugar ABC transporter ATP-binding protein [K10562; EC 7.5.2.-]
K1T34_11525: dipeptide ABC transporter ATP-binding protein [K10823]
K1T34_36460: ATP-binding cassette domain-containing protein [K10823]
K1T34_10355: ABC transporter family substrate-binding protein [K13889]
K1T34_10365: ABC transporter permease [K13891]
K1T34_02330: ABC transporter substrate-binding protein [K15553]
K1T34_19460: ABC transporter substrate-binding protein [K15553]
K1T34_52110: ABC transporter substrate-binding protein [K15553]
K1T34_02115: ABC transporter permease [K15554]
K1T34_03385: ABC transporter ATP-binding protein [K15583]
K1T34_11530: ABC transporter ATP-binding protein [K15583]
cydC (K1T34_23750): ATP-binding cassette, subfamily C, bacterial CydC [K16012]
cydD (K1T34_23755): ATP-binding cassette, subfamily C, bacterial CydD [K16013]
K1T34_51135: extracellular solute-binding protein [K17329]
K1T34_51145: carbohydrate ABC transporter permease [K17331]
K1T34_45900: iron chelate uptake ABC transporter family permease subunit [K23186]
